Transport in Aliivibrio salmonicida LFI1238
Subsystem of KBase model GCF_000196495.1, a genome-scale metabolic model of Aliivibrio salmonicida LFI1238. It holds 56 reactions and 57 genes.
The model file names no subsystems; reactions are grouped by the subsystem or pathway that their identifiers have in BiGG, VMH, KEGG or MetaCyc, so a group may be only a fragment of its pathway.

reaction | equation | compartment | EC | gene rule | PMID
L-methionine R-oxide transport via ABC system | H2O [cytosol] + ATP [cytosol] + L-methionine R-oxide [extracellular space] → ADP [cytosol] + Phosphate [cytosol] + H+ [cytosol] + L-methionine R-oxide [cytosol] | several | - | VSAL_RS04935 and VSAL_RS04940 | -
Lead (Pb+2) ABC transporter | H2O [cytosol] + ATP [cytosol] + Pb [cytosol] → ADP [cytosol] + Phosphate [cytosol] + H+ [cytosol] + Pb [extracellular space] | several | - | VSAL_RS04505 and VSAL_RS10865 | -
oligopeptide-transporting ATPase | H2O [cytosol] + ATP [cytosol] + L-alanylglycine [extracellular space] → ADP [cytosol] + Phosphate [cytosol] + H+ [cytosol] + L-alanylglycine [cytosol] | several | 3.6.3.23, 3.A.1.5.- | VSAL_RS10255 or (VSAL_RS04855 and VSAL_RS10245) or (VSAL_RS04845 and VSAL_RS10250) or VSAL_RS00745 or (VSAL_RS04850 and VSAL_RS10235 and VSAL_RS06575) | -
Dipeptide transport via ABC system (ala-thr) | H2O [cytosol] + ATP [cytosol] + ala-L-Thr-L [extracellular space] → ADP [cytosol] + Phosphate [cytosol] + H+ [cytosol] + ala-L-Thr-L [cytosol] | several | 3.A.1.5.- | VSAL_RS10255 or (VSAL_RS04855 and VSAL_RS10245) or (VSAL_RS04845 and VSAL_RS10250) or VSAL_RS00745 or (VSAL_RS04850 and VSAL_RS10235 and VSAL_RS06575) | -
phosphate ABC transporter permease protein | PPi [cytosol] + H+ [cytosol] → PPi [extracellular space] + H+ [extracellular space] | several | - | VSAL_RS14050 | -
Transport of putrescine, extracellular | H+ [extracellular space] + Putrescine [extracellular space] → H+ [cytosol] + Putrescine [cytosol] | several | - | VSAL_RS21525 | -
Dipeptide transport via ABC system (ala-glu) | H2O [cytosol] + ATP [cytosol] + ala-L-glu-L [extracellular space] → ADP [cytosol] + Phosphate [cytosol] + H+ [cytosol] + ala-L-glu-L [cytosol] | several | 3.A.1.5.- | VSAL_RS10255 or (VSAL_RS04855 and VSAL_RS10245) or (VSAL_RS04845 and VSAL_RS10250) or VSAL_RS00745 or (VSAL_RS04850 and VSAL_RS10235 and VSAL_RS06575) | -
salicin transport via PEP:Pyr PTS | Phosphoenolpyruvate [cytosol] + Salicin [extracellular space] ⇌ Pyruvate [cytosol] + Salicin-6P [cytosol] | several | - | VSAL_RS12340 | -
glycerol-3-phosphate transport in via proton symport | H+ [extracellular space] + Glycerol-3-phosphate [extracellular space] ⇌ H+ [cytosol] + Glycerol-3-phosphate [cytosol] | several | - | VSAL_RS09055 | -
Branched chain amino acid:H+ symporter (Leucine) | H+ [extracellular space] + L-Leucine [extracellular space] ⇌ H+ [cytosol] + L-Leucine [cytosol] | several | - | VSAL_RS03170 and VSAL_RS06620 and VSAL_RS21205 | -
oligopeptide-transporting ATPase | H2O [cytosol] + ATP [cytosol] + Cys-Gly [extracellular space] → ADP [cytosol] + Phosphate [cytosol] + H+ [cytosol] + Cys-Gly [cytosol] | several | 3.6.3.23, 3.A.1.5.- | VSAL_RS10255 or (VSAL_RS04855 and VSAL_RS10245) or (VSAL_RS04845 and VSAL_RS10250) or VSAL_RS00745 or (VSAL_RS04850 and VSAL_RS10235 and VSAL_RS06575) | -
Ammonia transport via diffusion | NH3 [extracellular space] ⇌ NH3 [cytosol] | several | - | VSAL_RS13535 | -
oligopeptide-transporting ATPase | H2O [cytosol] + ATP [cytosol] + Gly-Met [extracellular space] → ADP [cytosol] + Phosphate [cytosol] + H+ [cytosol] + Gly-Met [cytosol] | several | 3.6.3.23, 3.A.1.5.- | VSAL_RS10255 or (VSAL_RS04855 and VSAL_RS10245) or (VSAL_RS04845 and VSAL_RS10250) or VSAL_RS00745 or (VSAL_RS04850 and VSAL_RS10235 and VSAL_RS06575) | -
cytochrome oxidase bo3 (ubiquinol-8: 2.5 protons) | 0.5 O2 [cytosol] + 2.5 H+ [cytosol] + Ubiquinol-8 [cytosol] → H2O [cytosol] + 2.5 H+ [extracellular space] + Ubiquinone-8 [cytosol] | several | - | VSAL_RS16970 or VSAL_RS16960 or VSAL_RS16955 or (VSAL_RS09935 and VSAL_RS09930) or VSAL_RS04715 or (VSAL_RS13945 and VSAL_RS13950) or (VSAL_RS09660 and VSAL_RS09665) | -
Hexadecanoate transport via proton symport | H+ [extracellular space] + Palmitate [extracellular space] ⇌ H+ [cytosol] + Palmitate [cytosol] | several | - | VSAL_RS11900 and VSAL_RS11895 and VSAL_RS17925 | -
oligopeptide-transporting ATPase | H2O [cytosol] + ATP [cytosol] + ala-L-asp-L [extracellular space] → ADP [cytosol] + Phosphate [cytosol] + H+ [cytosol] + ala-L-asp-L [cytosol] | several | 3.6.3.23, 3.A.1.5.- | VSAL_RS10255 or (VSAL_RS04855 and VSAL_RS10245) or (VSAL_RS04845 and VSAL_RS10250) or VSAL_RS00745 or (VSAL_RS04850 and VSAL_RS10235 and VSAL_RS06575) | -
Branched chain amino acid:H+ symporter (Isoleucine) | H+ [extracellular space] + L-Isoleucine [extracellular space] ⇌ H+ [cytosol] + L-Isoleucine [cytosol] | several | - | VSAL_RS03170 and VSAL_RS06620 and VSAL_RS21205 | -
Gly-Phe ABC transporters | H2O [cytosol] + ATP [cytosol] + Gly-Phe [extracellular space] → ADP [cytosol] + Phosphate [cytosol] + H+ [cytosol] + Gly-Phe [cytosol] | several | 3.A.1.5.- | VSAL_RS10255 or (VSAL_RS04855 and VSAL_RS10245) or (VSAL_RS04845 and VSAL_RS10250) or VSAL_RS00745 or (VSAL_RS04850 and VSAL_RS10235 and VSAL_RS06575) | -
SERt2 | L-Serine [extracellular space] + H+ [extracellular space] ⇌ L-Serine [cytosol] + H+ [cytosol] | several | 2.A.42.-.- | VSAL_RS07230 | -
Gly-Cys ABC transporters | H2O [cytosol] + ATP [cytosol] + Gly-Cys [extracellular space] → ADP [cytosol] + Phosphate [cytosol] + H+ [cytosol] + Gly-Cys [cytosol] | several | 3.A.1.5.- | VSAL_RS10255 or (VSAL_RS04855 and VSAL_RS10245) or (VSAL_RS04845 and VSAL_RS10250) or VSAL_RS00745 or (VSAL_RS04850 and VSAL_RS10235 and VSAL_RS06575) | -
oligopeptide-transporting ATPase | H2O [cytosol] + ATP [cytosol] + Gly-Gln [extracellular space] → ADP [cytosol] + Phosphate [cytosol] + H+ [cytosol] + Gly-Gln [cytosol] | several | 3.6.3.23, 3.A.1.5.- | VSAL_RS10255 or (VSAL_RS04855 and VSAL_RS10245) or (VSAL_RS04845 and VSAL_RS10250) or VSAL_RS00745 or (VSAL_RS04850 and VSAL_RS10235 and VSAL_RS06575) | -
ATP phosphohydrolase (vitamin B12-importing) | H2O [cytosol] + ATP [cytosol] + Vitamin B12r [extracellular space] → ADP [cytosol] + Phosphate [cytosol] + H+ [cytosol] + Vitamin B12r [cytosol] | several | 3.6.3.33 | VSAL_RS21560 and VSAL_RS22220 | -
cytosine transport in via proton symport | H+ [extracellular space] + Cytosine [extracellular space] ⇌ H+ [cytosol] + Cytosine [cytosol] | several | - | VSAL_RS03520 | -
Mg2+-importing ATPase | H2O [cytosol] + ATP [cytosol] + Mg [extracellular space] → ADP [cytosol] + Phosphate [cytosol] + H+ [cytosol] + Mg [cytosol] | several | 3.6.3.2, 7.2.2.m | - | -
monosaccharide-transporting ATPase | H2O [cytosol] + ATP [cytosol] + Thyminose [extracellular space] → ADP [cytosol] + Phosphate [cytosol] + H+ [cytosol] + Thyminose [cytosol] | several | 3.6.3.17 | VSAL_RS07355 and VSAL_RS07360 and VSAL_RS07365 and VSAL_RS07370 | -
Inorganic phosphate transporter | Phosphate [cytosol] + H+ [cytosol] → Phosphate [extracellular space] + H+ [extracellular space] | several | 2.A.20.-.- | VSAL_RS14050 | -
Gly-Try ABC transporters | H2O [cytosol] + ATP [cytosol] + Gly-Tyr [extracellular space] → ADP [cytosol] + Phosphate [cytosol] + H+ [cytosol] + Gly-Tyr [cytosol] | several | 3.A.1.5.- | VSAL_RS10255 or (VSAL_RS04855 and VSAL_RS10245) or (VSAL_RS04845 and VSAL_RS10250) or VSAL_RS00745 or (VSAL_RS04850 and VSAL_RS10235 and VSAL_RS06575) | -
Proton sodium antiport | H+ [cytosol] + Na+ [extracellular space] ⇌ H+ [extracellular space] + Na+ [cytosol] | several | - | VSAL_RS10665 or VSAL_RS08555 | -
Tetradecanoate transport via proton symport | H+ [extracellular space] + Myristic acid [extracellular space] ⇌ H+ [cytosol] + Myristic acid [cytosol] | several | - | VSAL_RS11900 and VSAL_RS11895 and VSAL_RS17925 | -
L-methionine S-oxide transport via ABC system | H2O [cytosol] + ATP [cytosol] + L-Methionine S-oxide [extracellular space] → ADP [cytosol] + Phosphate [cytosol] + H+ [cytosol] + L-Methionine S-oxide [cytosol] | several | - | VSAL_RS04935 and VSAL_RS04940 | -
oligopeptide-transporting ATPase | H2O [cytosol] + ATP [cytosol] + Ala-Leu [extracellular space] → ADP [cytosol] + Phosphate [cytosol] + H+ [cytosol] + Ala-Leu [cytosol] | several | 3.6.3.23, 3.A.1.5.- | VSAL_RS10255 or (VSAL_RS04855 and VSAL_RS10245) or (VSAL_RS04845 and VSAL_RS10250) or VSAL_RS00745 or (VSAL_RS04850 and VSAL_RS10235 and VSAL_RS06575) | -
oligopeptide-transporting ATPase | H2O [cytosol] + ATP [cytosol] + gly-asp-L [extracellular space] → ADP [cytosol] + Phosphate [cytosol] + H+ [cytosol] + gly-asp-L [cytosol] | several | 3.6.3.23 | VSAL_RS10255 or (VSAL_RS04855 and VSAL_RS10245) or (VSAL_RS04845 and VSAL_RS10250) or VSAL_RS00745 or (VSAL_RS04850 and VSAL_RS10235 and VSAL_RS06575) | -
nitrate transport in via proton symport | H+ [extracellular space] + Nitrate [extracellular space] ⇌ H+ [cytosol] + Nitrate [cytosol] | several | - | VSAL_RS17395 | -
Hypoxanthine ion-coupled transport | H+ [extracellular space] + HYXN [extracellular space] ⇌ H+ [cytosol] + HYXN [cytosol] | several | - | VSAL_RS05370 | -
Dipeptide transport via ABC system (gly-pro-L) | H2O [cytosol] + ATP [cytosol] + gly-pro-L [extracellular space] → ADP [cytosol] + Phosphate [cytosol] + H+ [cytosol] + gly-pro-L [cytosol] | several | 3.A.1.5.- | VSAL_RS10255 or (VSAL_RS04855 and VSAL_RS10245) or (VSAL_RS04845 and VSAL_RS10250) or VSAL_RS00745 or (VSAL_RS04850 and VSAL_RS10235 and VSAL_RS06575) | -
sulfate transport in via proton symport | Sulfate [extracellular space] + H+ [extracellular space] ⇌ Sulfate [cytosol] + H+ [cytosol] | several | 2.A.53.-.- | VSAL_RS11710 and VSAL_RS17070 | -
D-ribose transport out via ABC system | H2O [cytosol] + ATP [cytosol] + D-Ribose [cytosol] → ADP [cytosol] + Phosphate [cytosol] + H+ [cytosol] + D-Ribose [extracellular space] | several | 3.A.1.2.- | VSAL_RS07355 and VSAL_RS07360 and VSAL_RS07365 and VSAL_RS07370 | -
Gly-Leu ABC transporters | H2O [cytosol] + ATP [cytosol] + Gly-Leu [extracellular space] → ADP [cytosol] + Phosphate [cytosol] + H+ [cytosol] + Gly-Leu [cytosol] | several | 3.A.1.5.- | VSAL_RS10255 or (VSAL_RS04855 and VSAL_RS10245) or (VSAL_RS04845 and VSAL_RS10250) or VSAL_RS00745 or (VSAL_RS04850 and VSAL_RS10235 and VSAL_RS06575) | -
TYRt6 | H+ [extracellular space] + L-Tyrosine [extracellular space] ⇌ H+ [cytosol] + L-Tyrosine [cytosol] | several | 2.A.3.1.- | VSAL_RS09370 and VSAL_RS07195 and VSAL_RS07200 | -
O2 transport via diffusion | O2 [extracellular space] ⇌ O2 [cytosol] | several | - | - | -
Vitamin ABC transport | H2O [cytosol] + ATP [cytosol] + Vitamin B12 [extracellular space] → ADP [cytosol] + Phosphate [cytosol] + H+ [cytosol] + Vitamin B12 [cytosol] | several | - | VSAL_RS21560 and VSAL_RS22220 | -
choline transport via proton symport | H+ [extracellular space] + Choline [extracellular space] ⇌ H+ [cytosol] + Choline [cytosol] | several | - | VSAL_RS00760 and VSAL_RS06925 and VSAL_RS18355 and VSAL_RS04875 | -
Dipeptide transport via ABC system (gly-glu) | H2O [cytosol] + ATP [cytosol] + gly-glu-L [extracellular space] → ADP [cytosol] + Phosphate [cytosol] + H+ [cytosol] + gly-glu-L [cytosol] | several | - | VSAL_RS10255 or (VSAL_RS04855 and VSAL_RS10245) or (VSAL_RS04845 and VSAL_RS10250) or VSAL_RS00745 or (VSAL_RS04850 and VSAL_RS10235 and VSAL_RS06575) | -
L-valine transport in via proton symport | H+ [extracellular space] + L-Valine [extracellular space] ⇌ H+ [cytosol] + L-Valine [cytosol] | several | - | VSAL_RS03170 and VSAL_RS06620 and VSAL_RS21205 | -
oligopeptide-transporting ATPase | H2O [cytosol] + ATP [cytosol] + Ala-Gln [extracellular space] → ADP [cytosol] + Phosphate [cytosol] + H+ [cytosol] + Ala-Gln [cytosol] | several | 3.6.3.23, 3.A.1.5.- | VSAL_RS10255 or (VSAL_RS04855 and VSAL_RS10245) or (VSAL_RS04845 and VSAL_RS10250) or VSAL_RS00745 or (VSAL_RS04850 and VSAL_RS10235 and VSAL_RS06575) | -
Uracil permease | H+ [extracellular space] + Uracil [extracellular space] ⇌ H+ [cytosol] + Uracil [cytosol] | several | 2.A.40.-.- | VSAL_RS12490 | -
Dipeptide transport via ABC system (met-ala) | H2O [cytosol] + ATP [cytosol] + met-L-ala-L [extracellular space] → ADP [cytosol] + Phosphate [cytosol] + H+ [cytosol] + met-L-ala-L [cytosol] | several | 3.A.1.5.- | VSAL_RS10255 or (VSAL_RS04855 and VSAL_RS10245) or (VSAL_RS04845 and VSAL_RS10250) or VSAL_RS00745 or (VSAL_RS04850 and VSAL_RS10235 and VSAL_RS06575) | -
Dipeptide transport via ABC system (gly-asn) | H2O [cytosol] + ATP [cytosol] + gly-asn-L [extracellular space] → ADP [cytosol] + Phosphate [cytosol] + H+ [cytosol] + gly-asn-L [cytosol] | several | 3.A.1.5.- | VSAL_RS10255 or (VSAL_RS04855 and VSAL_RS10245) or (VSAL_RS04845 and VSAL_RS10250) or VSAL_RS00745 or (VSAL_RS04850 and VSAL_RS10235 and VSAL_RS06575) | -
Octadecanoate transport via proton symport | H+ [extracellular space] + ocdca [extracellular space] ⇌ H+ [cytosol] + ocdca [cytosol] | several | - | VSAL_RS11900 and VSAL_RS11895 and VSAL_RS17925 | -
oligopeptide-transporting ATPase | H2O [cytosol] + ATP [cytosol] + Ala-His [extracellular space] → ADP [cytosol] + Phosphate [cytosol] + H+ [cytosol] + Ala-His [cytosol] | several | 3.6.3.23, 3.A.1.5.- | VSAL_RS10255 or (VSAL_RS04855 and VSAL_RS10245) or (VSAL_RS04845 and VSAL_RS10250) or VSAL_RS00745 or (VSAL_RS04850 and VSAL_RS10235 and VSAL_RS06575) | -
CO2 transporter via diffusion | CO2 [extracellular space] ⇌ CO2 [cytosol] | several | - | - | -
cobalt transport in/out via permease (no H+) | Co2+ [extracellular space] → Co2+ [cytosol] | several | - | - | -
chlorideion transport out via diffusion | Cl- [extracellular space] → Cl- [cytosol] | several | - | - | -
transport of 4-hydroxybenzyl alcohol [extraorganism-cytosol](passive) | 4-Hydroxy-benzylalcohol [cytosol] → 4-Hydroxy-benzylalcohol [extracellular space] | several | - | - | -
Copper transport via ABC system | H2O [cytosol] + ATP [cytosol] + Cu2+ [extracellular space] → ADP [cytosol] + Phosphate [cytosol] + Cu2+ [cytosol] + H+ [cytosol] | several | - | VSAL_RS04505 and VSAL_RS10865 and VSAL_RS08350 | -
Copper-transporting ATPase | H2O [cytosol] + ATP [cytosol] + Cu2+ [cytosol] → ADP [cytosol] + Phosphate [cytosol] + Cu2+ [extracellular space] + H+ [cytosol] | several | 3.6.3.-, 3.6.3.4, 3.A.3.-.- | VSAL_RS04505 and VSAL_RS10865 and VSAL_RS08350 | -